glycolysis V (Pyrococcus) in an organism or community that the file does not name
Subsystem of filtered-Reactions.tbl (DriesClose/Validation-PaRMMoSaHN), a genome-scale metabolic model of an organism or community that the file does not name. It holds 20 reactions and 9 genes.

reaction | equation | compartment | EC | gene rule | PMID
rxn00459_c0: 2-phospho-D-glycerate hydro-lyase (phosphoenolpyruvate-forming) | 2-Phospho-D-glycerate ⇌ H2O + Phosphoenolpyruvate | cytosol | 4.2.1.11 | BCPNCO_03815 | -
rxn00148_c0: ATP:pyruvate 2-O-phosphotransferase | H+ + ADP + Phosphoenolpyruvate → Pyruvate + ATP | cytosol | 2.7.1.40 | BCPNCO_02830 or BCPNCO_05470 | -
rxn00304_c0: GTP:pyruvate 2-O-phosphotransferase | H+ + Phosphoenolpyruvate + GDP → Pyruvate + GTP | cytosol | 2.7.1.40 | BCPNCO_02830 or BCPNCO_05470 | -
rxn00411_c0: CTP:pyruvate 2-O-phosphotransferase | H+ + Phosphoenolpyruvate + CDP → Pyruvate + CTP | cytosol | 2.7.1.40 | BCPNCO_02830 or BCPNCO_05470 | -
rxn00460_c0: UTP:pyruvate 2-O-phosphotransferase | H+ + UDP + Phosphoenolpyruvate → Pyruvate + UTP | cytosol | 2.7.1.40 | BCPNCO_02830 or BCPNCO_05470 | -
rxn00517_c0: ITP:pyruvate 2-O-phosphotransferase | H+ + Phosphoenolpyruvate + IDP → Pyruvate + ITP | cytosol | 2.7.1.40 | BCPNCO_02830 or BCPNCO_05470 | -
rxn00840_c0: dATP:pyruvate 2-O-phosphotransferase | H+ + Phosphoenolpyruvate + dADP → Pyruvate + dATP | cytosol | 2.7.1.40 | BCPNCO_02830 or BCPNCO_05470 | -
rxn01354_c0: dGTP:pyruvate 2-O-phosphotransferase | H+ + Phosphoenolpyruvate + dGDP → Pyruvate + dGTP | cytosol | 2.7.1.40 | BCPNCO_02830 or BCPNCO_05470 | -
rxn01667_c0: NTP:pyruvate O2-phosphotransferase | H+ + Phosphoenolpyruvate + NDP → Pyruvate + NTP | cytosol | 2.7.1.40 | BCPNCO_02830 or BCPNCO_05470 | -
rxn00558_c0: D-glucose-6-phosphate aldose-ketose-isomerase | D-glucose-6-phosphate ⇌ D-fructose-6-phosphate | cytosol | 5.3.1.9 | BCPNCO_13750 | -
rxn02380_c0: beta-D-Glucose 6-phosphate ketol-isomerase | beta-D-Glucose 6-phosphate ⇌ D-fructose-6-phosphate | cytosol | 5.3.1.9 | BCPNCO_13750 | -
rxn00786_c0: D-fructose-1,6-bisphosphate D-glyceraldehyde-3-phosphate-lyase (glycerone-phosphate-forming) | D-fructose-1,6-bisphosphate ⇌ Glycerone-phosphate + Glyceraldehyde3-phosphate | cytosol | 4.1.2.13, 4.1.2.7 | BCPNCO_04390 or BCPNCO_19440 | -
rxn00747_c0: D-glyceraldehyde-3-phosphate aldose-ketose-isomerase | Glyceraldehyde3-phosphate ⇌ Glycerone-phosphate | cytosol | 5.3.1.1 | BCPNCO_03805 | -
rxn01334_c0: Sedoheptulose 1,7-bisphosphate D-glyceraldehyde-3-phosphate-lyase | Sedoheptulose 1,7-bisphosphate ⇌ Glycerone-phosphate + D-Erythrose4-phosphate | cytosol | 4.1.2.13, 4.1.2.7 | BCPNCO_04390 or BCPNCO_19440 | -
rxn01870_c0: D-Fructose 1-phosphate D-glyceraldehyde-3-phosphate-lyase | D-fructose-1-phosphate ⇌ Glycerone-phosphate + D-Glyceraldehyde | cytosol | 4.1.2.13, 4.1.2.7 | BCPNCO_04390 or BCPNCO_19440 | -
rxn15116_c0: beta-D-fructose-1,6-bisphosphate D-glyceraldehyde-3-phosphate-lyase (glycerone-phosphate-forming) | 1,6-di-O-phosphonato-beta-D-fructofuranose ⇌ Glycerone-phosphate + Glyceraldehyde3-phosphate | cytosol | 4.1.2.13, 4.1.2.7 | BCPNCO_04390 or BCPNCO_19440 | -
rxn01106_c0: 2-Phospho-D-glycerate 2,3-phosphomutase | 2-Phospho-D-glycerate ⇌ 3-Phosphoglycerate | cytosol | 5.4.2.12 | BCPNCO_03810 or BCPNCO_14045 | -
rxn01977_c0: alpha-D-Glucose 6-phosphate ketol-isomerase | D-glucose-6-phosphate ⇌ beta-D-Glucose 6-phosphate | cytosol | 5.3.1.9 | BCPNCO_13750 | -
rxn02936_c0: 3-Phospho-D-erythronate hydro-lyase | 3-Phospho-D-erythronate ⇌ H2O + Phosphoenol-4-deoxy-3-tetrulosonate | cytosol | 4.2.1.11 | BCPNCO_03815 | -
rxn15364_c0: alpha-D-Glucose 6-phosphate ketol-isomerase | 6-O-phosphonato-alpha-D-glucopyranose ⇌ 6-O-phosphonato-beta-D-fructofuranose | cytosol | 5.3.1.9 | BCPNCO_13750 | -

Genes: BCPNCO_02830, BCPNCO_05470, BCPNCO_03815, BCPNCO_13750, BCPNCO_03805, BCPNCO_04390, BCPNCO_19440, BCPNCO_03810, BCPNCO_14045